(5Z)-dodecenoate biosynthesis I in an organism or community that the file does not name
Subsystem of Borkfalkia_sp904373255_corn_gapFilled_adapted (ParkinsonLab/Chicken_microbiome), a genome-scale metabolic model of an organism or community that the file does not name. It holds 30 reactions and 3 genes.

- H+ + NADH + But-2-enoyl-[acyl-carrier protein] -> NAD + Butyryl-ACP in the cytosol. Butyryl-[acyl-carrier protein]:malonyl-CoA C-acyltransferase(decarboxylating, oxoacyl- and enoyl-reducing) (EC 2.3.1.85, 2.3.1.86), encoded by k141_134_13496_15025 or k141_161_1809_229. KEGG R04429; MetaNetX MNXR108883.
- H+ + Butyryl-ACP + Malonyl-acyl-carrierprotein- -> CO2 + 3-Oxohexanoyl-[acp] + ACP in the cytosol. butyryl-[acyl-carrier protein]:malonyl-[acyl-carrier-protein] C-acyltransferase (decarboxylating) (EC 2.3.1.179, 2.3.1.41), encoded by k141_134_13496_15025 or k141_161_1809_229 or k141_10_236_1465. KEGG R04952; MetaNetX MNXR109245.
- H+ + NADH + (2E)-Dodecenoyl-[acp] -> NAD + Dodecanoyl-ACP in the cytosol. Dodecanoyl-[acyl-carrier protein]:malonyl-CoA C-acyltransferase(decarboxylating, oxoacyl- and enoyl-reducing) (EC 2.3.1.85, 2.3.1.86), encoded by k141_134_13496_15025 or k141_161_1809_229. KEGG R04724; MetaNetX MNXR109080.
- H+ + Dodecanoyl-ACP + Malonyl-acyl-carrierprotein- -> CO2 + 3-oxotetradecanoyl-acp + ACP in the cytosol. dodecanoyl-[acyl-carrier-protein]:malonyl-[acyl-carrier-protein] C-acyltransferase (decarboxylating) (EC 2.3.1.179, 2.3.1.41), encoded by k141_134_13496_15025 or k141_161_1809_229 or k141_10_236_1465. KEGG R04726; MetaNetX MNXR109082.
- D-3-Hydroxyhexanoyl-[acp] <-> H2O + (2E)-Hexenoyl-[acp] in the cytosol. (3R)-3-Hydroxybutanoyl-[acyl-carrier-protein] hydro-lyase (EC 2.3.1.85, 2.3.1.86), encoded by k141_134_13496_15025 or k141_161_1809_229. KEGG R04954; MetaNetX MNXR94887.
- H+ + NADH + (2E)-Hexenoyl-[acp] -> NAD + Hexanoyl-ACP in the cytosol. Hexanoyl-[acyl-carrier protein]:malonyl-CoA C-acyltransferase(decarboxylating, oxoacyl- and enoyl-reducing) (EC 2.3.1.85, 2.3.1.86), encoded by k141_134_13496_15025 or k141_161_1809_229. KEGG R04955; MetaNetX MNXR109246.
- H+ + Hexanoyl-ACP + Malonyl-acyl-carrierprotein- -> CO2 + 3-oxooctanoyl-acp + ACP in the cytosol. hexanoyl-[acyl-carrier protein]:malonyl-[acyl-carrier-protein] C-acyltransferase (decarboxylating) (EC 2.3.1.179, 2.3.1.41), encoded by k141_134_13496_15025 or k141_161_1809_229 or k141_10_236_1465. KEGG R04957; MetaNetX MNXR109248.
- R-3-hydroxypalmitoyl-acyl-carrierprotein- <-> H2O + (2E)-Hexadecenoyl-[acp] in the cytosol. (3R)-3-Hydroxypalmitoyl-[acyl-carrier-protein] hydro-lyase (EC 2.3.1.85, 2.3.1.86), encoded by k141_134_13496_15025 or k141_161_1809_229. KEGG R04544; MetaNetX MNXR94881.
- H+ + NADH + (2E)-Hexadecenoyl-[acp] -> NAD + hexadecanoyl-acp in the cytosol. Hexadecanoyl-[acyl-carrier protein]:malonyl-CoA C-acyltransferase(decarboxylating, oxoacyl- and enoyl-reducing) (EC 2.3.1.85, 2.3.1.86), encoded by k141_134_13496_15025 or k141_161_1809_229. KEGG R04969; MetaNetX MNXR109258.
- (R)-3-Hydroxydecanoyl-[acyl-carrier protein] <-> H2O + (2E)-Decenoyl-[acp] in the cytosol. (3R)-3-Hydroxybutanoyl-[acyl-carrier-protein] hydro-lyase (EC 2.3.1.85, 2.3.1.86), encoded by k141_134_13496_15025 or k141_161_1809_229. KEGG R04535; MetaNetX MNXR94876.
- H+ + NADH + (2E)-Decenoyl-[acp] -> NAD + Decanoyl-ACP in the cytosol. Decanoyl-[acyl-carrier protein]:malonyl-CoA C-acyltransferase(decarboxylating, oxoacyl- and enoyl-reducing) (EC 2.3.1.85, 2.3.1.86), encoded by k141_134_13496_15025 or k141_161_1809_229. KEGG R04961; MetaNetX MNXR109252.
- H+ + Decanoyl-ACP + Malonyl-acyl-carrierprotein- -> CO2 + 3-oxododecanoyl-acp + ACP in the cytosol. Decanoyl-[acyl-carrier protein]:malonyl-[acyl-carrier-protein] C-acyltransferase (decarboxylating) (EC 2.3.1.179, 2.3.1.41), encoded by k141_134_13496_15025 or k141_161_1809_229 or k141_10_236_1465. KEGG R04963; MetaNetX MNXR109254.
- (R)-3-Hydroxyoctanoyl-[acyl-carrier protein] -> H2O + (2E)-Octenoyl-[acp] in the cytosol. (3R)-3-Hydroxybutanoyl-[acyl-carrier-protein] hydro-lyase (EC 2.3.1.85, 2.3.1.86), encoded by k141_134_13496_15025 or k141_161_1809_229. KEGG R04537; MetaNetX MNXR94888.
- H+ + NADH + (2E)-Octenoyl-[acp] -> NAD + Octanoyl-ACP in the cytosol. Octanoyl-[acyl-carrier protein]:malonyl-CoA C-acyltransferase(decarboxylating, oxoacyl- and enoyl-reducing) (EC 2.3.1.85, 2.3.1.86), encoded by k141_134_13496_15025 or k141_161_1809_229. KEGG R04958; MetaNetX MNXR109249.
- H+ + Octanoyl-ACP + Malonyl-acyl-carrierprotein- -> CO2 + 3-oxodecanoyl-acp + ACP in the cytosol. Octanoyl-[acyl-carrier protein]:malonyl-[acyl-carrier-protein] C-acyltransferase (decarboxylating) (EC 2.3.1.179, 2.3.1.41), encoded by k141_134_13496_15025 or k141_161_1809_229 or k141_10_236_1465. KEGG R04960; MetaNetX MNXR109251.
- HMA <-> H2O + (2E)-Tetradecenoyl-[acp] in the cytosol. (3R)-3-Hydroxypalmitoyl-[acyl-carrier-protein] hydro-lyase (EC 2.3.1.85, 2.3.1.86), encoded by k141_134_13496_15025 or k141_161_1809_229. KEGG R04568; MetaNetX MNXR94879.
- H+ + NADH + (2E)-Tetradecenoyl-[acp] -> NAD + Myristoyl-ACP in the cytosol. Tetradecanoyl-[acyl-carrier protein]:malonyl-CoA C-acyltransferase(decarboxylating, oxoacyl- and enoyl-reducing) (EC 2.3.1.85, 2.3.1.86), encoded by k141_134_13496_15025 or k141_161_1809_229. KEGG R04966; MetaNetX MNXR109255.
- H+ + Myristoyl-ACP + Malonyl-acyl-carrierprotein- -> CO2 + 3-oxohexadecanoyl-acp + ACP in the cytosol. Tetradecanoyl-[acyl-carrier protein]:malonyl-[acyl-carrier-protein] C-acyltransferase (decarboxylating) (EC 2.3.1.179, 2.3.1.41), encoded by k141_134_13496_15025 or k141_161_1809_229 or k141_10_236_1465. KEGG R04968; MetaNetX MNXR109257.
- H+ + Malonyl-acyl-carrierprotein- + cis-dec-3-enoyl-[acyl-carrier protein] -> CO2 + ACP + 3-oxo-cis-dodec-5-enoyl-[acyl-carrier protein] in the cytosol. 3-oxoacyl-[acyl-carrier-protein] synthase (n-C12:1) (EC 2.3.1.179, 2.3.1.41), encoded by k141_10_236_1465.
- H+ + Malonyl-acyl-carrierprotein- + cis-dodec-5-enoyl-[acyl-carrier protein] -> CO2 + ACP + 3-oxo-cis-myristol-7-eoyl-[acyl-carrier protein] in the cytosol. 3-oxoacyl-[acyl-carrier-protein] synthase (n-C14:1) (EC 2.3.1.179, 2.3.1.41), encoded by k141_10_236_1465.
- H+ + Malonyl-acyl-carrierprotein- + Tetradecenoyl-ACP -> CO2 + ACP + 3-oxo-cis-palm-9-eoyl-[acyl-carrier protein] in the cytosol. 3-oxoacyl-[acyl-carrier-protein] synthase (n-C16:1) (EC 2.3.1.179, 2.3.1.41), encoded by k141_10_236_1465.
- H+ + Malonyl-acyl-carrierprotein- + Palmitoyl-ACP -> CO2 + ACP + 3-Oxooctadecanoyl-[acyl-carrier protein] in the cytosol. 3-oxoacyl-[acyl-carrier-protein] synthase (n-C18:0) (EC 2.3.1.179, 2.3.1.41), encoded by k141_10_236_1465.
- H+ + Malonyl-acyl-carrierprotein- + Hexadecenoyl-ACP -> CO2 + ACP + 3-oxo-cis-vacc-11-enoyl-[acyl-carrier protein] in the cytosol. 3-oxoacyl-[acyl-carrier-protein] synthase (n-C18:1) (EC 2.3.1.179, 2.3.1.41), encoded by k141_10_236_1465.
- 12 H+ + 8 NADPH + 4 Malonyl-acyl-carrierprotein- + Iso-C6:0 ACP -> 4 CO2 + 4 H2O + 8 NADP + 4 ACP + Iso-C14:0 ACP in the cytosol. b-ketoacyl synthetase (Iso-C14:0) (EC 2.3.1.179, 2.3.1.41), encoded by k141_10_236_1465.
- 12 H+ + 8 NADPH + 4 Malonyl-acyl-carrierprotein- + Iso-C7:0 ACP -> 4 CO2 + 4 H2O + 8 NADP + 4 ACP + iso-C15:0 ACP in the cytosol. b-ketoacyl synthetase (Iso-C15:0) (EC 2.3.1.179, 2.3.1.41), encoded by k141_10_236_1465.
- 15 H+ + 10 NADPH + 5 Malonyl-acyl-carrierprotein- + Fatty Acid (n-C5:0 ACP) -> 5 CO2 + 5 H2O + 10 NADP + 5 ACP + pentadecanoyl-ACP (n-C15:0ACP) in the cytosol. b-ketoacyl synthetase (C15:0) (EC 2.3.1.179, 2.3.1.41), encoded by k141_10_236_1465.
- 15 H+ + 10 NADPH + 5 Malonyl-acyl-carrierprotein- + Iso-C6:0 ACP -> 5 CO2 + 5 H2O + 10 NADP + 5 ACP + Iso-C16:0 ACP in the cytosol. b-ketoacyl synthetase (Iso-C16:0) (EC 2.3.1.179, 2.3.1.41), encoded by k141_10_236_1465.
- 18 H+ + 12 NADPH + 6 Malonyl-acyl-carrierprotein- + Fatty Acid (n-C5:0 ACP) -> 6 CO2 + 6 H2O + 12 NADP + 6 ACP + heptadecanoyl-ACP (n-C17:0ACP) in the cytosol. b-ketoacyl synthetase (C17:0) (EC 2.3.1.179, 2.3.1.41), encoded by k141_10_236_1465.
- H+ + Malonyl-acyl-carrierprotein- -> CO2 + Acetyl-ACP in the cytosol. MALONYL-ACPDECARBOX-RXN (EC 2.3.1.179, 2.3.1.41), encoded by k141_10_236_1465.
- H+ + Malonyl-acyl-carrierprotein- + Acetyl-ACP -> CO2 + Acetoacetyl-ACP + ACP in the cytosol. Acyl-[acyl-carrier-protein]:malonyl-[acyl-carrier-protein] C-acyltransferase (decarboxylating) (EC 2.3.1.179, 2.3.1.41), encoded by k141_134_13496_15025 or k141_161_1809_229 or k141_10_236_1465. KEGG R04355; MetaNetX MNXR100912.